One subsystem of Path2Models BMID000000141576, a genome-scale metabolic model of Listeria monocytogenes serovar 1/2a (strain ATCC BAA-679 / EGD-e): 1 reaction and 2 genes.
The model assigns no subsystems; reactions are grouped by the KEGG pathway of their KEGG reaction, so a group may be only a fragment of its pathway. Arrows are two-way because the pipeline did not curate directions.

reaction | equation | compartment | EC | gene rule | PMID
(1S,2R)-1-C-(indol-3-yl)glycerol 3-phosphate D-glyceraldehyde-3-phosphate-lyase | indole + D-glyceraldehyde 3-phosphate <=> (1S,2R)-1-C-(indol-3-yl)glycerol 3-phosphate(2-) | intracellular | 4.1.2.8, 4.2.1.20 | trpA [lmo1627] or MetaCyc_LMO1627_MONOMER | -

Subsystem: Benzoxazinoid biosynthesis